One subsystem of AGORA2 Escherichia coli MS 21 1, a genome-scale metabolic model of Escherichia coli MS 21 1, version 2.01: 14 reactions and 22 genes.

1. S-Alkyl-L-cysteine S-oxide alkyl-sulfenate-lyase
   S-Alkyl-L-cysteine S-oxide <=> 2-aminoacrylic acid + Alkyl sulfenate  (cytosol)
   Genes: HMPREF9530_RS16940 or HMPREF9530_RS21910 or WP_016235794.1

2. Adenosine phosphosulfate reductase (Menaquinol), EC 1.8.4.8
   Menaquinol 8 + Phosphoadenosine phosphosulfate => 2 H+ + Menaquinone 8 + adenosine 3,5-bismonophosphate(4-) + Sulfite  (cytosol)
   Genes: 749527.3.1344_12.peg

3. 3-Phosphoadenylylsulfate:triglucosyl-1-O-alkyl-2-O-acylglycerol 6-sulfotransferase
   alpha-D-Glucosyl-1,6-alpha-D-glucosyl-1,6-alpha-D-glucosyl-1,3-1-O- alkyl-2-O-acylglycerol + Phosphoadenosine phosphosulfate <=> 6-Sulfo-alpha-D-glucosyl-1,6-alpha-D-glucosyl-1,6-alpha-D-glucosyl- 1,3-1-O-alkyl-2-O-acylglycerol + H+ + adenosine 3,5-bismonophosphate(4-)  (cytosol)
   Genes: WP_000459865.1

4. sulfite reductase (NADPH2), EC 1.8.1.2
   5 H+ + 3 NADPH + Sulfite => 3 H2O + Hydrogen sulfide + 3 NADP+  (cytosol)
   Genes: 749527.3.1342_15.peg or 749527.3.1343_14.peg

5. Thiosulfate thiol sulfurtransferase
   2 Reduced glutathione + thiosulfate(2-) <=> Oxidized glutathione + Hydrogen sulfide + Sulfite  (cytosol)
   Genes: WP_000144556.1

6. Thiosulfate Sulfurtransferase, EC 2.8.1.1
   hydrogen cyanide + thiosulfate(2-) <=> H+ + Sulfite + thiocyanate  (cytosol)
   Genes: HMPREF9530_RS15465

7. thiol-containing-reductant:hydroperoxide oxidoreductase
   2 Aryl thiol + Hydroperoxide <=> H2O + alcohol + Oxidized thiol-containing reductant (R-S-S-R)  (cytosol)
   Genes: WP_001068682.1

8. 2-mercaptoethanesulfonate,acetoacetate:NADP+ oxidoreductase
   Acetoacetate + Coenzyme M + NADP+ <=> CO2 + NADPH + 2-(2-Oxopropylthio)ethanesulfonate  (cytosol)
   Genes: WP_000537432.1

9. S-Methyl-3-phospho-1-thio-D-glycerate phosphohydrolase
   H2O + S-Methyl-3-phospho-1-thio-D-glycerate <=> H+ + S-Methyl-1-thio-D-glycerate + phosphate  (cytosol)
   Genes: HMPREF9530_RS15265 or WP_001031735.1

10. Sulfoacetaldehyde acetyltransferase, EC 2.3.3.15
   phosphate + Sulfoacetaldehyde => Acetyl phosphate + H+ + Sulfite  (cytosol)
   Genes: HMPREF9530_RS13585 or WP_001285898.1

11. Sulfate adenyltransferase, EC 2.7.7.4
   ATP + GTP + H2O + sulfate => 5-adenylyl sulfate(2-) + GDP + phosphate + Diphosphate  (cytosol)
   Genes: HMPREF9530_RS00160 and (WP_000372392.1 or HMPREF9530_RS00155)

12. FMN-dependent monooxygenase taurine
   Reduced FMN + O2 + Taurine => Aminoacetaldehyde + FMN + H2O + H+ + Sulfite  (cytosol)
   Genes: WP_000055979.1 or HMPREF9530_RS13770

13. AMP,sulfite:thioredoxin-disulfide oxidoreductase(adenosine-5-phosphosulfate-forming), EC 1.8.4.10
   H2O + Phosphoadenosine phosphosulfate + Reduced thioredoxin => AMP + 2 H+ + phosphate + Sulfite + Oxidized thioredoxin  (cytosol)
   Genes: HMPREF9530_RS18810 and unknown gene

14. Thioredoxin reductase (EC 1.8.1.9)
   H+ + NADPH + Oxidized thioredoxin <=> NADP+ + Reduced thioredoxin  (cytosol)
   Genes: HMPREF9530_RS14175

Genes: HMPREF9530_RS16940, HMPREF9530_RS21910, WP_016235794.1, 749527.3.1344_12.peg, WP_001068682.1, WP_000537432.1, HMPREF9530_RS15265, WP_001031735.1, HMPREF9530_RS18810, HMPREF9530_RS13585, WP_001285898.1, HMPREF9530_RS00160, WP_000372392.1, HMPREF9530_RS00155, 749527.3.1342_15.peg, 749527.3.1343_14.peg, WP_000055979.1, HMPREF9530_RS13770, WP_000459865.1, HMPREF9530_RS15465, HMPREF9530_RS14175, WP_000144556.1

Subsystem: Sulfur metabolism